One subsystem of Bacillus anthracis str. 'Ames Ancestor' (ModelSEED/ProjectNotebooks), a genome-scale metabolic model of Bacillus anthracis str. 'Ames Ancestor': 5 reactions and 5 genes.
The model file names no subsystems; reactions are grouped by the subsystem or pathway that their identifiers have in BiGG, VMH, KEGG or MetaCyc, so a group may be only a fragment of its pathway.

reaction | equation | compartment | EC | gene rule | PMID
3-Hydroxy-L-kynurenine hydrolase | 3-Hydroxy-L-kynurenine + H2O → L-Alanine + H+ + 3-Hydroxyanthranilate | cytosol | 3.7.1.3 | peg_2838 | -
L-tryptophan:oxygen 2,3-oxidoreductase (decyclizing) | L-Tryptophan + O2 → N-Formylkynurenine | cytosol | 1.13.11.11, 1.13.11.52 | peg_2836 | -
N-Formyl-L-kynurenine amidohydrolase | H2O + N-Formylkynurenine ⇌ H+ + L-Kynurenine + Formate | cytosol | 3.5.1.9 | peg_2837 | -
L-Tryptophan:oxygen 2-oxidoreductase(decarboxylating) | L-Tryptophan + O2 → H2O + CO2 + Indole-3-acetamide | cytosol | 1.13.12.3 | peg_2157 | -
Indole-3-acetamide amidohydrolase | H2O + Indole-3-acetamide → NH3 + Indoleacetate | cytosol | 3.5.1.4 | peg_4222 | -

Genes: peg_2837, peg_2838, peg_4222, peg_2836, peg_2157

Subsystem: Tryptophan metabolism